One subsystem of Path2Models BMID000000141107, a genome-scale metabolic model of Lactobacillus johnsonii (strain FI9785): 3 reactions and 4 genes.
The model assigns no subsystems; reactions are grouped by the KEGG pathway of their KEGG reaction, so a group may be only a fragment of its pathway. Arrows are two-way because the pipeline did not curate directions.

reaction | equation | compartment | EC | gene rule | PMID
butanoyl-CoA:acetyl-CoA C-butanoyltransferase | CoA + 3-oxohexanoyl-CoA ⇌ acetyl-CoA(4-) + butanoyl-CoA | intracellular | 2.3.1.155, 2.3.1.16, 2.3.1.9 | FI9785_1400 | -
Acetyl-CoA:acetyl-CoA C-acetyltransferase | CoA + acetoacetyl-CoA(4-) ⇌ 2 acetyl-CoA(4-) | intracellular | 2.3.1.16, 2.3.1.9 | FI9785_1400 | -
primary_alcohol:NAD+ oxidoreductase | H(+) + NADH(2-) + aldehyde ⇌ NAD(+) + a primary alcohol | intracellular | 1.1.1.1, 1.1.1.71 | FI9785_1074 or FI9785_1548 or MetaCyc_GJ95_1482_MONOMER | -

Genes: FI9785_1400, FI9785_1074, FI9785_1548, MetaCyc_GJ95_1482_MONOMER

Subsystem: Fatty acid degradation